# De Novo Triacylglycerol Biosynthesis TG(22:5(7Z,10Z,13Z,16Z,19Z)/22:5(7Z,10Z,13Z,16Z,19Z)/24:0) (SMP0068386, PW069396)

Organism: Mus musculus
Category: Metabolite Pathway / Metabolic

## Summary
A triglyceride (TG, triacylglycerol, TAG, or triacylglyceride) is an ester derived from glycerol and three fatty acids. Triglycerides are the main constituents of body fat in humans and other animals, as well as vegetable fat. They are also present in the blood to enable the bidirectional transference of adipose fat and blood glucose from the liver, and are a major component of human skin oils (Wikipedia). De novo biosynthesis of triglycerides is also known as the phosphatidic acid pathway, and it is mainly associated with the liver and adipose tissue. All membrane-localized enzymes are coloured dark green in the image. First, dihydroxyacetone phosphate (or glycerone phosphate) from glycolysis is used by the cytosolic enzyme glycerol-3-phosphate dehydrogenase [NAD(+)] to synthesize sn-glycerol 3-phosphate. Second, the mitochondrial outer membrane enzyme glycerol-3-phosphate acyltransferase esterifies an acyl-group to the sn-1 position of sn-glycerol 3-phosphate to form 1-acyl-sn-glycerol 3-phosphate (lysophosphatidic acid or LPA). The next three steps are localized to the endoplasmic reticulum membrane. The enzyme 1-acyl-sn-glycerol-3-phosphate acyltransferase converts LPA into phosphatidic acid (1,2-diacyl-sn-glycerol 3-phosphate) by esterifying an acyl-group to the sn-2 position of the glycerol backbone. Next, magnesium-dependent phosphatidate phosphatase catalyzes the conversion of phosphatidic acid into diacylglycerol. Last, the enzyme diacylglycerol O-acyltransferase synthesizes triacylglycerol from diacylglycerol and a fatty acyl-CoA.

## Steps
1. NADH + Dihydroxyacetone phosphate + Hydrogen Ion => NAD + Glycerol 3-phosphate; catalysed by Glycerol-3-phosphate dehydrogenase [NAD(+)], cytoplasmic (Gpd1)
2. Clupanodonoyl-CoA + Glycerol 3-phosphate => Coenzyme A + LPA(22:5(7Z,10Z,13Z,16Z,19Z)/0:0); catalysed by Glycerol-3-phosphate acyltransferase 1, mitochondrial (Gpam)
3. Transport: LPA(22:5(7Z,10Z,13Z,16Z,19Z)/0:0) [Mitochondrial Outer Membrane] => LPA(22:5(7Z,10Z,13Z,16Z,19Z)/0:0) [Endoplasmic Reticulum Membrane]
4. Clupanodonoyl-CoA + LPA(22:5(7Z,10Z,13Z,16Z,19Z)/0:0) => Coenzyme A + PA(22:5(7Z,10Z,13Z,16Z,19Z)/22:5(7Z,10Z,13Z,16Z,19Z)); catalysed by 1-acyl-sn-glycerol-3-phosphate acyltransferase beta (Agpat2)
5. Water + PA(22:5(7Z,10Z,13Z,16Z,19Z)/22:5(7Z,10Z,13Z,16Z,19Z)) => DG(22:5(7Z,10Z,13Z,16Z,19Z)/22:5(7Z,10Z,13Z,16Z,19Z)/0:0) + Phosphate; catalysed by Phosphatidate phosphatase LPIN1 (Lpin1)
6. Tetracosanoyl-CoA + DG(22:5(7Z,10Z,13Z,16Z,19Z)/22:5(7Z,10Z,13Z,16Z,19Z)/0:0) => Coenzyme A + TG(22:5(7Z,10Z,13Z,16Z,19Z)/22:5(7Z,10Z,13Z,16Z,19Z)/24:0); catalysed by Diacylglycerol O-acyltransferase 1 (Dgat1)

## Linked pathways
Glycolysis via Dihydroxyacetone phosphate

## Proteins
Diacylglycerol O-acyltransferase 1 (Dgat1, Q9Z2A7); Glycerol-3-phosphate acyltransferase 1, mitochondrial (Gpam, Q61586); Phosphatidate phosphatase LPIN1 (Lpin1, Q91ZP3); 1-acyl-sn-glycerol-3-phosphate acyltransferase beta (Agpat2, Q8K3K7); Glycerol-3-phosphate dehydrogenase [NAD(+)], cytoplasmic (Gpd1, P13707)

## Metabolites
Clupanodonoyl-CoA; Coenzyme A; DG(22:5(7Z,10Z,13Z,16Z,19Z)/22:5(7Z,10Z,13Z,16Z,19Z)/0:0); Dihydroxyacetone phosphate; Glycerol 3-phosphate; Hydrogen Ion; LPA(22:5(7Z,10Z,13Z,16Z,19Z)/0:0); NAD; NADH; PA(22:5(7Z,10Z,13Z,16Z,19Z)/22:5(7Z,10Z,13Z,16Z,19Z)); Phosphate; TG(22:5(7Z,10Z,13Z,16Z,19Z)/22:5(7Z,10Z,13Z,16Z,19Z)/24:0); Tetracosanoyl-CoA; Water

## References
PMID 8944226, PMID 3027100, PMID 3755721, PMID 3015943, PMID 11792863, PMID 11138012, PMID 16141072